Membrane Lipid Metabolism in an organism or community that the file does not name
Subsystem of SRR9222460.asm1 (Gibbons-Lab/2021_microbiome_course_data), a genome-scale metabolic model of an organism or community that the file does not name. It holds 56 reactions and 16 genes.
The model file names no subsystems; reactions are grouped by the subsystem or pathway that their identifiers have in BiGG, VMH, KEGG or MetaCyc, so a group may be only a fragment of its pathway.

1. Acyl-CoA dehydrogenase (octadecanoyl-CoA)
   FAD + Stearoyl-CoA (n-C18:0CoA) ⇌ FADH2 + Trans-Octadec-2-enoyl-CoA  (cytosol)
   Genes: k141_122_307 or k141_76_9

2. 3-cis-2-trans-enoyl-CoA isomerase, EC 5.3.3.8
   Octadecenoyl-CoA (n-C18:1CoA) ⇌ Trans-Octadec-2-enoyl-CoA  (cytosol)
   Genes: k141_122_305

3. 3-hydroxyacyl-CoA dehydratase (3-hydroxyoctadecanoyl-CoA), EC 4.2.1.134, 4.2.1.17
   (S)-3-Hydroxyoctadecanoyl-CoA ⇌ H2O + Trans-Octadec-2-enoyl-CoA  (cytosol)
   Genes: k141_122_305 or k141_122_306

4. 3-cis-2-trans-enoyl-CoA isomerase, EC 5.3.3.8
   Tetradecenoyl-CoA (n-C14:1CoA) ⇌ Trans-Tetradec-2-enoyl-CoA  (cytosol)
   Genes: k141_122_305

5. Acyl-CoA dehydrogenase (tetradecanoyl-CoA), EC 1.3.3.6, 1.3.8.7, 1.3.8.8, 1.3.8.9, 1.3.99.-, 1.3.99.3
   FAD + Tetradecanoyl-CoA (n-C14:0CoA) ⇌ FADH2 + Trans-Tetradec-2-enoyl-CoA  (cytosol)
   Genes: k141_122_307 or k141_76_9

6. 3-hydroxyacyl-CoA dehydratase (3-hydroxytetradecanoyl-CoA), EC 4.2.1.17, 4.2.1.74
   (S)-3-Hydroxytetradecanoyl-CoA ⇌ H2O + Trans-Tetradec-2-enoyl-CoA  (cytosol)
   Genes: k141_122_305 or k141_122_306

7. 3-cis-2-trans-enoyl-CoA isomerase, EC 5.3.3.8
   Hexadecenoyl-CoA (n-C16:1CoA) ⇌ Trans-Hexadec-2-enoyl-CoA  (cytosol)
   Genes: k141_122_305

8. Acyl-CoA dehydrogenase (hexadecanoyl-CoA), EC 1.3.3.6, 1.3.8.7, 1.3.8.8, 1.3.8.9, 1.3.99.-, 1.3.99.3
   FAD + Palmitoyl-CoA (n-C16:0CoA) ⇌ FADH2 + Trans-Hexadec-2-enoyl-CoA  (cytosol)
   Genes: k141_122_307 or k141_76_9

9. 3-hydroxyacyl-CoA dehydratase (3-hydroxyhexadecanoyl-CoA), EC 4.2.1.17, 4.2.1.74
   (S)-3-Hydroxyhexadecanoyl-CoA ⇌ H2O + Trans-Hexadec-2-enoyl-CoA  (cytosol)
   Genes: k141_122_305 or k141_122_306

10. 3-ketoacyl-CoA thiolase
   3-Oxododecanoyl-CoA + CoA → Acetyl-CoA + Decanoyl-CoA (n-C10:0CoA)  (cytosol)
   Genes: k141_122_304

11. Acetyl-CoA C-acetyltransferase, EC 2.3.1.9
   2 Acetyl-CoA ⇌ Acetoacetyl-CoA + CoA  (cytosol)
   Genes: k141_122_304

12. 3-hydroxyacyl-CoA dehydrogenase (acetoacetyl-CoA), EC 1.1.1.35
   Acetoacetyl-CoA + H+ + NADH ⇌ (S)-3-Hydroxybutanoyl-CoA + NAD+  (cytosol)
   Genes: k141_122_306

13. 3-hydroxyacyl-CoA dehydratase (3-hydroxybutanoyl-CoA), EC 4.2.1.150, 4.2.1.17, 4.2.1.55
   (S)-3-Hydroxybutanoyl-CoA ⇌ Crotonoyl-CoA + H2O  (cytosol)
   Genes: k141_122_305 or k141_122_306

14. Acyl-CoA dehydrogenase (butanoyl-CoA)
   Crotonoyl-CoA + FADH2 → Butanoyl-CoA + FAD  (cytosol)
   Genes: k141_122_307 or k141_122_308 or k141_122_309

15. Acetyl-CoA C-acyltransferase (butanoyl-CoA) (r), EC 2.3.1.16, 2.3.1.9
   Acetyl-CoA + Butanoyl-CoA ⇌ 3-Oxohexanoyl-CoA + CoA  (cytosol)
   Genes: k141_122_304

16. 3-ketoacyl-CoA thiolase
   3-Oxohexanoyl-CoA + CoA → Acetyl-CoA + Butanoyl-CoA  (cytosol)
   Genes: k141_122_304

17. Acetyl-CoA C-acyltransferase (hexanoyl-CoA) (r), EC 2.3.1.9
   Acetyl-CoA + Hexanoyl-CoA (n-C6:0CoA) ⇌ 3-Oxooctanoyl-CoA + CoA  (cytosol)
   Genes: k141_122_304

18. 3-ketoacyl-CoA thiolase
   3-Oxooctanoyl-CoA + CoA → Acetyl-CoA + Hexanoyl-CoA (n-C6:0CoA)  (cytosol)
   Genes: k141_122_304

19. Acetyl-CoA C-acyltransferase (octanoyl-CoA) (r), EC 2.3.1.16, 2.3.1.9
   Acetyl-CoA + Octanoyl-CoA (n-C8:0CoA) ⇌ 3-Oxodecanoyl-CoA + CoA  (cytosol)
   Genes: k141_122_304

20. 3-ketoacyl-CoA thiolase
   3-Oxodecanoyl-CoA + CoA → Acetyl-CoA + Octanoyl-CoA (n-C8:0CoA)  (cytosol)
   Genes: k141_122_304

21. Acetyl-CoA C-acyltransferase (decanoyl-CoA) (r), EC 2.3.1.9
   Acetyl-CoA + Decanoyl-CoA (n-C10:0CoA) ⇌ 3-Oxododecanoyl-CoA + CoA  (cytosol)
   Genes: k141_122_304

22. 3-hydroxyacyl-CoA dehydrogenase (3-oxododecanoyl-CoA), EC 1.1.1.211, 1.1.1.35
   3-Oxododecanoyl-CoA + H+ + NADH ⇌ (S)-3-Hydroxydodecanoyl-CoA + NAD+  (cytosol)
   Genes: k141_122_306

23. 3-hydroxyacyl-CoA dehydratase (3-hydroxydodecanoyl-CoA), EC 4.2.1.17, 4.2.1.74
   (S)-3-Hydroxydodecanoyl-CoA ⇌ Trans-Dodec-2-enoyl-CoA + H2O  (cytosol)
   Genes: k141_122_305 or k141_122_306

24. Acyl-CoA dehydrogenase (dodecanoyl-CoA), EC 1.3.3.6, 1.3.8.7, 1.3.8.8, 1.3.99.-, 1.3.99.3
   Dodecanoyl-CoA (n-C12:0CoA) + FAD ⇌ Trans-Dodec-2-enoyl-CoA + FADH2  (cytosol)
   Genes: k141_122_307 or k141_76_9

25. 3-hydroxyacyl-CoA dehydrogenase (3-oxododecanoyl-CoA), EC 1.1.1.211, 1.1.1.35
   (S)-3-Hydroxydodecanoyl-CoA + NAD+ → 3-Oxododecanoyl-CoA + H+ + NADH  (cytosol)
   Genes: k141_122_306

26. Acetyl-CoA C-acyltransferase (dodecanoyl-CoA) (r), EC 2.3.1.16, 2.3.1.9
   Acetyl-CoA + Dodecanoyl-CoA (n-C12:0CoA) ⇌ 3-Oxotetradecanoyl-CoA + CoA  (cytosol)
   Genes: k141_122_304

27. 3-ketoacyl-CoA thiolase
   3-Oxotetradecanoyl-CoA + CoA → Acetyl-CoA + Dodecanoyl-CoA (n-C12:0CoA)  (cytosol)
   Genes: k141_122_304

28. Acetyl-CoA C-acyltransferase (tetradecanoyl-CoA) (r), EC 2.3.1.155, 2.3.1.16, 2.3.1.9
   Acetyl-CoA + Tetradecanoyl-CoA (n-C14:0CoA) ⇌ 3-Oxohexadecanoyl-CoA + CoA  (cytosol)
   Genes: k141_122_304

29. 3-ketoacyl-CoA thiolase
   3-Oxohexadecanoyl-CoA + CoA → Acetyl-CoA + Tetradecanoyl-CoA (n-C14:0CoA)  (cytosol)
   Genes: k141_122_304

30. Acetyl-CoA acyltransferase (hexadecanoyl-CoA), (r)
   3-Oxooctadecanoyl-CoA + CoA ⇌ Acetyl-CoA + Palmitoyl-CoA (n-C16:0CoA)  (cytosol)
   Genes: k141_122_304

31. Acetyl-CoA carboxylase, EC 6.4.1.2
   Acetyl-CoA + ATP + Bicarbonate → ADP + H+ + Malonyl CoA + Phosphate  (cytosol)
   Genes: k141_109_49 or k141_109_50 or k141_122_357 or k141_122_358 or (k141_109_49 and k141_109_50) or (k141_109_49 and k141_122_358) or (k141_109_50 and k141_122_358) or (k141_122_357 and k141_122_358) or (k141_109_49 and k141_109_50 and k141_171_111) or (k141_109_49 and k141_109_50 and k141_182_26)

32. Malonyl-CoA-ACP transacylase, EC 2.3.1.-, 2.3.1.0, 2.3.1.39, 2.3.1.85, 2.3.1.86
   Acyl carrier protein + Malonyl CoA ⇌ CoA + Malonyl-[acyl-carrier protein]  (cytosol)
   Genes: k141_109_45 or k141_109_51 or k141_69_10 or (k141_109_45 and k141_109_51)

33. Acetyl-CoA C-acyltransferase (3-oxovaleryl-CoA)
   Acetyl-CoA + Propanoyl-CoA ⇌ 3-Ocopentanoyl-CoA + CoA  (cytosol)
   Genes: k141_122_304

34. 3-hydroxyacyl-CoA dehydrogenase (3-hydroxyacyl-CoA dehydrogenase (3-oxovaleryl-CoA))
   3-Ocopentanoyl-CoA + H+ + NADH ⇌ 3-Hydroxypentoyl-CoA + NAD+  (cytosol)
   Genes: k141_122_306

35. 3-hydroxyacyl-CoA dehydratase (3-hydroxypentanoyl-CoA)
   3-Hydroxypentoyl-CoA ⇌ H2O + Pent-2-enoyl-CoA  (cytosol)
   Genes: k141_122_305

36. 3-hydroxyacyl-CoA dehydrogenase (3-oxohexadecanoyl-CoA), EC 1.1.1.211, 1.1.1.35
   3-Oxohexadecanoyl-CoA + H+ + NADH ⇌ (S)-3-Hydroxyhexadecanoyl-CoA + NAD+  (cytosol)
   Genes: k141_122_306

37. 3-hydroxyacyl-CoA dehydrogenase (3-oxohexadecanoyl-CoA), EC 1.1.1.211, 1.1.1.35
   (S)-3-Hydroxyhexadecanoyl-CoA + NAD+ → 3-Oxohexadecanoyl-CoA + H+ + NADH  (cytosol)
   Genes: k141_122_306

38. 3-hydroxyacyl-CoA dehydrogenase (3-oxotetradecanoyl-CoA), EC 1.1.1.211, 1.1.1.35
   3-Oxotetradecanoyl-CoA + H+ + NADH ⇌ (S)-3-Hydroxytetradecanoyl-CoA + NAD+  (cytosol)
   Genes: k141_122_306

39. 3-hydroxyacyl-CoA dehydrogenase (3-oxotetradecanoyl-CoA), EC 1.1.1.211, 1.1.1.35
   (S)-3-Hydroxytetradecanoyl-CoA + NAD+ → 3-Oxotetradecanoyl-CoA + H+ + NADH  (cytosol)
   Genes: k141_122_306

40. Acyl-CoA dehydrogenase (octanoyl-CoA), EC 1.3.3.6, 1.3.8.7, 1.3.8.8, 1.3.99.-, 1.3.99.3
   FAD + Octanoyl-CoA (n-C8:0CoA) ⇌ FADH2 + Trans-Oct-2-enoyl-CoA  (cytosol)
   Genes: k141_122_307 or k141_76_9

41. 3-hydroxyacyl-CoA dehydratase (3-hydroxyoctanoyl-CoA), EC 4.2.1.17, 4.2.1.74
   (S)-3-Hydroxyoctanoyl-CoA ⇌ H2O + Trans-Oct-2-enoyl-CoA  (cytosol)
   Genes: k141_122_305 or k141_122_306

42. 3-hydroxyacyl-CoA dehydrogenase (3-oxodecanoyl-CoA), EC 1.1.1.211, 1.1.1.35
   3-Oxodecanoyl-CoA + H+ + NADH ⇌ (S)-3-Hydroxydecanoyl-CoA + NAD+  (cytosol)
   Genes: k141_122_306

43. 3-hydroxyacyl-CoA dehydratase (3-hydroxydecanoyl-CoA), EC 4.2.1.17, 4.2.1.74
   (S)-3-Hydroxydecanoyl-CoA ⇌ Trans-Dec-2-enoyl-CoA + H2O  (cytosol)
   Genes: k141_122_305 or k141_122_306

44. Acyl-CoA dehydrogenase (decanoyl-CoA), EC 1.3.99.3
   Decanoyl-CoA (n-C10:0CoA) + FAD ⇌ Trans-Dec-2-enoyl-CoA + FADH2  (cytosol)
   Genes: k141_122_307 or k141_76_9

45. 3-hydroxyacyl-CoA dehydrogenase (3-oxodecanoyl-CoA), EC 1.1.1.211, 1.1.1.35
   (S)-3-Hydroxydecanoyl-CoA + NAD+ → 3-Oxodecanoyl-CoA + H+ + NADH  (cytosol)
   Genes: k141_122_306

46. Acyl-CoA dehydrogenase (hexanoyl-CoA), EC 1.3.99.3
   FAD + Hexanoyl-CoA (n-C6:0CoA) ⇌ FADH2 + Trans-Hex-2-enoyl-CoA  (cytosol)
   Genes: k141_122_307 or k141_76_9

47. 3-hydroxyacyl-CoA dehydratase (3-hydroxyhexanoyl-CoA), EC 4.2.1.17, 4.2.1.74
   (S)-3-Hydroxyhexanoyl-CoA ⇌ H2O + Trans-Hex-2-enoyl-CoA  (cytosol)
   Genes: k141_122_305 or k141_122_306

48. 3-hydroxyacyl-CoA dehydrogenase (3-oxooctanoyl-CoA), EC 1.1.1.211, 1.1.1.35
   3-Oxooctanoyl-CoA + H+ + NADH ⇌ (S)-3-Hydroxyoctanoyl-CoA + NAD+  (cytosol)
   Genes: k141_122_306

49. 3-hydroxyacyl-CoA dehydrogenase (3-oxooctanoyl-CoA), EC 1.1.1.211, 1.1.1.35
   (S)-3-Hydroxyoctanoyl-CoA + NAD+ → 3-Oxooctanoyl-CoA + H+ + NADH  (cytosol)
   Genes: k141_122_306

50. Acyl-CoA dehydrogenase (butanoyl-CoA), EC 1.3.3.6, 1.3.8.1, 1.3.8.7, 1.3.99.-, 1.3.99.3
   Butanoyl-CoA + FAD → Crotonoyl-CoA + FADH2  (cytosol)
   Genes: k141_122_307 or k141_76_9

51. 3-hydroxyacyl-CoA dehydrogenase (3-oxohexanoyl-CoA), EC 1.1.1.211, 1.1.1.35
   3-Oxohexanoyl-CoA + H+ + NADH ⇌ (S)-3-Hydroxyhexanoyl-CoA + NAD+  (cytosol)
   Genes: k141_122_306

52. 3-hydroxyacyl-CoA dehydrogenase (3-oxohexanoyl-CoA), EC 1.1.1.211, 1.1.1.35
   (S)-3-Hydroxyhexanoyl-CoA + NAD+ → 3-Oxohexanoyl-CoA + H+ + NADH  (cytosol)
   Genes: k141_122_306

53. 3-hydroxyacyl-CoA dehydrogenase (acetoacetyl-CoA), EC 1.1.1.35
   (S)-3-Hydroxybutanoyl-CoA + NAD+ → Acetoacetyl-CoA + H+ + NADH  (cytosol)
   Genes: k141_122_306

54. 3-ketoacyl-CoA thiolase, EC 2.3.1.9
   Acetoacetyl-CoA + CoA → 2 Acetyl-CoA  (cytosol)
   Genes: k141_122_304

55. 3-hydroxyacyl-CoA dehydrogenase (3-oxooctadecanoyl-CoA), peroxisomal, EC 1.1.1.35
   3-Oxooctadecanoyl-CoA + H+ + NADH ⇌ (S)-3-Hydroxyoctadecanoyl-CoA + NAD+  (cytosol)
   Genes: k141_122_306

56. 3-hydroxyacyl-CoA dehydrogenase (3-oxooctadecanoyl-CoA), EC 1.1.1.35
   (S)-3-Hydroxyoctadecanoyl-CoA + NAD+ → 3-Oxooctadecanoyl-CoA + H+ + NADH  (cytosol)
   Genes: k141_122_305 or k141_122_306